N-glycan degradation in Pseudomonas aeruginosa XMG
Subsystem of AGORA2 Pseudomonas aeruginosa XMG, a genome-scale metabolic model of Pseudomonas aeruginosa XMG, version 2.01. It holds 5 reactions and 4 genes.
Reactions are grouped by the subsystem they have in other AGORA2 strains.

reaction | equation | compartment | EC | gene rule | PMID
CMP-N-acetylneuraminate:alpha-N-acetylneuraminyl-2,3-beta-D-galactoside alpha-2,8-N-acetylneuraminyltransferase | CMP-N-acetyl-beta-neuraminate(2-) + alpha-N-acetylneuraminosyl-(2->3)-beta-D-galactosyl-(1->4)-beta-D-glucosylceramide(1-) ⇌ CMP + GD3 + H+ | cytoplasm | - | W9W_RS0124840 | -
CMP-N-acetylneuraminate:alpha-N-acetylneuraminyl-2,3-beta-D-galactoside alpha-2,8-N-acetylneuraminyltransferase | alpha-N-Acetylneuraminyl-2,3-beta-D-galactosyl-R + CMP-N-acetyl-beta-neuraminate(2-) ⇌ alpha-N-Acetylneuraminyl-2,8-alpha-N-acetylneuraminyl-2,3-beta-D- galactosyl-R + CMP + H+ | cytoplasm | - | W9W_RS0124840 | -
Acylneuraminyl hydrolase | N-acetylneuraminate + GT1b ⇌ GQ1 + H2O | cytoplasm | - | WP_003113557.1 | -
Acylneuraminyl hydrolase | N-acetylneuraminate + D-galactosyl-N-acylsphingosine + H+ ⇌ N-Acetylneuraminyl-Galactosylceramide + H2O | cytoplasm | - | WP_003113557.1 | -
UDP-alpha-D-galactose:D-galactosyl-(1->4)-beta-D-glucosyl-R 3-beta-galactosyltransferase | D-Galactosyl-1,4-beta-D-glucosyl-R + UDP-D-galactose(2-) ⇌ D-Galactosyl-1,3-beta-D-galactosyl-1,4-beta-D-glucosyl-R + H+ + UDP | cytoplasm | - | WP_003453640.1 or W9W_RS0119570 | -

Genes: W9W_RS0124840, WP_003113557.1, WP_003453640.1, W9W_RS0119570